Fructose and mannose metabolism - Campylobacter jejuni RM1221
KEGG pathway cjr00051
Organism: Campylobacter jejuni RM1221 (Prokaryotes > Bacteria > Campylobacterota > Campylobacter)
Projected from a reference pathway through KEGG orthologs, so not all of it need apply to this organism.
Class: Metabolism > Carbohydrate metabolism

[GDP-D-Rha biosynthesis, GDP-Man => GDP-D-Rha (module M01018, partly present)]
1) GDP-mannose => GDP-4-dehydro-6-deoxy-D-mannose. Reaction R00888. No gene is listed for this step.
2) GDP-4-dehydro-6-deoxy-D-mannose <=> GDP-6-deoxy-D-mannose. GDP-6-deoxy-D-mannose + NAD+ <=> GDP-4-dehydro-6-deoxy-D-mannose + NADH + H+ (R03397, EC 1.1.1.281). Catalysed by GDP-4-dehydro-6-deoxy-D-mannose reductase: wcbK (CJE1611). Alternatively: GDP-6-deoxy-D-mannose + NADP+ <=> GDP-4-dehydro-6-deoxy-D-mannose + NADPH + H+ (R03399, EC 1.1.1.281). Catalysed by GDP-4-dehydro-6-deoxy-D-mannose reductase: wcbK.

[Further reactions]
  D-Mannose 6-phosphate <=> D-Mannose 1-phosphate (R01818, EC 5.4.2.8). Catalysed by phosphomannomutase / phosphoglucomutase: algC (CJE1594).
  GDP-4-dehydro-6-deoxy-D-mannose => GDP-L-fucose. GDP-L-fucose + NADP+ <=> GDP-4-dehydro-6-deoxy-D-mannose + NADPH + H+ (R05692, EC 1.1.1.271). Catalysed by GDP-L-fucose synthase: fcl (CJE1612).
  D-Fructose 1,6-bisphosphate => D-Fructose 6-phosphate. D-Fructose 1,6-bisphosphate + H2O <=> D-Fructose 6-phosphate + Orthophosphate (R00762, EC 3.1.3.11). Catalysed by fructose-1,6-bisphosphatase I: fbp (CJE0927).
  D-Fructose 1,6-bisphosphate <=> D-Glyceraldehyde 3-phosphate. D-Fructose 1,6-bisphosphate <=> Glycerone phosphate + D-Glyceraldehyde 3-phosphate (R01068, EC 4.1.2.13). Catalysed by fructose-bisphosphate aldolase, class II: fbaA (CJE0700).
  D-Glyceraldehyde 3-phosphate <=> Glycerone phosphate (R01015, EC 5.3.1.1). Catalysed by triosephosphate isomerase (TIM): tpiA (CJE1588).
  D-Fructose 1-phosphate <=> Glycerone phosphate + D-Glyceraldehyde (R02568, EC 4.1.2.13). Catalysed by fructose-bisphosphate aldolase, class II: fbaA.
  L-Fuculose 1-phosphate => (S)-Lactaldehyde + Glycerone phosphate. L-Fuculose 1-phosphate <=> Glycerone phosphate + (S)-Lactaldehyde (R02262, EC 4.1.2.17). Catalysed by L-fuculose-phosphate aldolase: CJE1605.
  D-Allose 6-phosphate <=> D-Allulose 6-phosphate (R09030, EC 5.3.1.6). Catalysed by ribose 5-phosphate isomerase B: rpiB (CJE1003).
  2-Dehydro-3-deoxy-L-fuconate => (S)-Lactaldehyde. 2-Dehydro-3-deoxy-L-fuconate <=> Pyruvate + (S)-Lactaldehyde (R13181, EC 4.1.2.64). Catalysed by 2-dehydro-3-deoxy-L-fuconate aldolase: CJE0532.
  beta-L-Fucopyranose => L-Fucono-1,5-lactone. beta-L-Fucopyranose + NADP+ <=> L-Fucono-1,5-lactone + NADPH + H+ (R13105, EC 1.1.1.435). Catalysed by L-fucose dehydrogenase: CJE0535.
